A KEGG organism pathway
Organism: Blautia luti (Prokaryotes > Bacteria > Clostridia > Blautia)
Derived from the reference map by orthology, which does not show that the pathway is active here.
Only part of this genome's gene assignments is listed here. (part 3 of 5)

Reaction sequence 39:
(7) CO + 5-Methyltetrahydrofolate => Tetrahydrofolate + Acetyl-CoA. 5-Methyltetrahydrofolate + Co(I) corrinoid protein + H+ <=> Methyl-Co(III) corrinoid protein + Tetrahydrofolate (R02289, EC 2.1.1.258, 2.1.1.389). Catalysed by 5-methyltetrahydrofolate corrinoid/iron sulfur protein methyltransferase: acsE (Blut17040_19180), Blut17040_32640. Then: Acetyl-CoA + Co(I) corrinoid protein + H+ <=> CO + Methyl-Co(III) corrinoid protein + CoA (R08433, EC 2.3.1.169). Catalysed by acetyl-CoA synthase: acsB_1 (Blut17040_19210), acsB_2 (Blut17040_19220). Alternatively: Tetrahydrofolate + Acetyl-CoA <=> 5-Methyltetrahydrofolate + CoA + CO (R10243, EC 2.1.1.258, 2.3.1.169). Catalysed by acetyl-CoA decarbonylase/synthase, CODH/ACS complex subunit delta: acsD (Blut17040_19200); acetyl-CoA decarbonylase/synthase, CODH/ACS complex subunit gamma: acsC (Blut17040_19190); acetyl-CoA synthase: acsB_1, acsB_2; 5-methyltetrahydrofolate corrinoid/iron sulfur protein methyltransferase: acsE, Blut17040_32640.

Reaction sequence 40 (genes listed for only part of it):
(1) L-Glutamyl-tRNA(Glu) <=> (S)-4-Amino-5-oxopentanoate. L-Glutamyl-tRNA(Glu) + NADPH + H+ <=> (S)-4-Amino-5-oxopentanoate + tRNA(Glu) + NADP+ (R04109, EC 1.2.1.70). Catalysed by glutamyl-tRNA reductase: hemA (Blut17040_11610).
(2) (S)-4-Amino-5-oxopentanoate <=> 5-Aminolevulinate. 5-Aminolevulinate <=> (S)-4-Amino-5-oxopentanoate (R02272, EC 5.4.3.8). Catalysed by glutamate-1-semialdehyde 2,1-aminomutase: hemL (Blut17040_11660).
(3) 5-Aminolevulinate <=> Porphobilinogen. 2 5-Aminolevulinate <=> Porphobilinogen + 2 H2O (R00036, EC 4.2.1.24). Catalysed by porphobilinogen synthase: hemB (Blut17040_11650).
(4) Porphobilinogen <=> Hydroxymethylbilane. 4 Porphobilinogen + H2O <=> Hydroxymethylbilane + 4 Ammonia (R00084, EC 2.5.1.61). Catalysed by hydroxymethylbilane synthase: hemC (Blut17040_11630).
(5) Hydroxymethylbilane <=> Uroporphyrinogen III. Hydroxymethylbilane <=> Uroporphyrinogen III + H2O (R03165, EC 4.2.1.75). Catalysed by uroporphyrinogen III methyltransferase / synthase: cobA.
(6) Uroporphyrinogen III <=> Precorrin 2. Reaction R03194 (cobA), as in step 1 of reaction sequence 28.
(7) Precorrin 2 <=> Sirohydrochlorin. Reaction R03947 (Blut17040_11620), as in step 2 of reaction sequence 28.
(8) Sirohydrochlorin <=> Siroheme. Reaction R02864.

Reaction sequence 41 (genes listed for only part of it):
(1) Uroporphyrinogen III <=> Precorrin 2. Reaction R03194 (cobA), as in step 1 of reaction sequence 28.
(2) Precorrin 2 <=> Precorrin 3A. S-Adenosyl-L-methionine + Precorrin 2 <=> S-Adenosyl-L-homocysteine + Precorrin 3A + H+ (R03948, EC 2.1.1.130). Catalysed by precorrin-2/cobalt-factor-2 C20-methyltransferase: Blut17040_28590.
(3) Precorrin 3A <=> Precorrin 3B. Reaction R05217.
(4) Precorrin 3B <=> Precorrin 4. S-Adenosyl-L-methionine + Precorrin 3B <=> S-Adenosyl-L-homocysteine + Precorrin 4 (R05180, EC 2.1.1.131). Catalysed by precorrin-3B C17-methyltransferase / cobalt-factor III methyltransferase: cobJ.
(5) Precorrin 4 <=> Precorrin 5. S-Adenosyl-L-methionine + Precorrin 4 <=> S-Adenosyl-L-homocysteine + Precorrin 5 (R05181, EC 2.1.1.133). Catalysed by precorrin-4/cobalt-precorrin-4 C11-methyltransferase: Blut17040_11480.
(6) Precorrin 5 <=> Precorrin 6X. Reaction R05219.
(7) Precorrin 6X <=> Precorrin 6Y. Reaction R05150.
(8) Precorrin 6Y <=> Precorrin 8X. 2 S-Adenosyl-L-methionine + Precorrin 6Y <=> 2 S-Adenosyl-L-homocysteine + Precorrin 8X + CO2 (R05149, EC 2.1.1.132). Catalysed by precorrin-6B C5,15-methyltransferase / cobalt-precorrin-6B C5,C15-methyltransferase: Blut17040_11510.
(9) Precorrin 8X <=> Hydrogenobyrinate (R05177, EC 5.4.99.61). Catalysed by precorrin-8X/cobalt-precorrin-8 methylmutase: Blut17040_11560.
(10) Hydrogenobyrinate <=> Hydrogenobyrinate a,c diamide. Hydrogenobyrinate + 2 L-Glutamine + 2 ATP + 2 H2O <=> Hydrogenobyrinate a,c diamide + 2 Orthophosphate + 2 L-Glutamate + 2 ADP (R05224, EC 6.3.5.9). Catalysed by cobyrinic acid a,c-diamide synthase: Blut17040_11520.
(11) Hydrogenobyrinate a,c diamide <=> Cob(II)yrinate a,c diamide. Reaction R05227.

Reaction sequence 42 (genes listed for only part of it):
(1) Phosphoenolpyruvate + D-Erythrose 4-phosphate <=> 2-Dehydro-3-deoxy-D-arabino-heptonate 7-phosphate. Phosphoenolpyruvate + D-Erythrose 4-phosphate + H2O <=> 2-Dehydro-3-deoxy-D-arabino-heptonate 7-phosphate + Orthophosphate (R01826, EC 2.5.1.54). Catalysed by 3-deoxy-7-phosphoheptulonate synthase: Blut17040_03460, Blut17040_23500.
(2) 2-Dehydro-3-deoxy-D-arabino-heptonate 7-phosphate <=> 3-Dehydroquinate. 2-Dehydro-3-deoxy-D-arabino-heptonate 7-phosphate <=> 3-Dehydroquinate + Orthophosphate (R03083, EC 4.2.3.4). Catalysed by 3-dehydroquinate synthase: aroB (Blut17040_15560).
(3) 3-Dehydroquinate <=> 3-Dehydroshikimate. 3-Dehydroquinate <=> 3-Dehydroshikimate + H2O (R03084, EC 4.2.1.10). Catalysed by 3-dehydroquinate dehydratase I: aroD (Blut17040_12990).
(4) 3-Dehydroshikimate <=> Shikimate. Reaction R02413.
(5) Shikimate <=> Shikimate 3-phosphate. ATP + Shikimate <=> ADP + Shikimate 3-phosphate (R02412, EC 2.7.1.71). Catalysed by shikimate kinase: Blut17040_00120, Blut17040_12900, Blut17040_20680.
(6) Shikimate 3-phosphate <=> 5-O-(1-Carboxyvinyl)-3-phosphoshikimate. Phosphoenolpyruvate + Shikimate 3-phosphate <=> Orthophosphate + 5-O-(1-Carboxyvinyl)-3-phosphoshikimate (R03460, EC 2.5.1.19). Catalysed by 3-phosphoshikimate 1-carboxyvinyltransferase: aroA (Blut17040_12200).
(7) 5-O-(1-Carboxyvinyl)-3-phosphoshikimate <=> Chorismate. 5-O-(1-Carboxyvinyl)-3-phosphoshikimate <=> Chorismate + Orthophosphate (R01714, EC 4.2.3.5). Catalysed by chorismate synthase: aroC (Blut17040_11680).

Reaction sequence 43:
(1) L-Glutamine <=> Carbamoyl phosphate. 2 ATP + L-Glutamine + HCO3- + H2O <=> 2 ADP + Orthophosphate + L-Glutamate + Carbamoyl phosphate (R00575, EC 6.3.5.5). Catalysed by carbamoyl-phosphate synthase large subunit: carB (Blut17040_04430); carbamoyl-phosphate synthase small subunit: carA (Blut17040_04420).
(2) Carbamoyl phosphate <=> N-Carbamoyl-L-aspartate. Carbamoyl phosphate + L-Aspartate <=> Orthophosphate + N-Carbamoyl-L-aspartate (R01397, EC 2.1.3.2). Catalysed by aspartate carbamoyltransferase catalytic subunit: pyrB (Blut17040_09230).
(3) N-Carbamoyl-L-aspartate <=> (S)-Dihydroorotate. (S)-Dihydroorotate + H2O <=> N-Carbamoyl-L-aspartate (R01993, EC 3.5.2.3). Catalysed by dihydroorotase: Blut17040_08680.
(4) (S)-Dihydroorotate <=> Orotate. (S)-Dihydroorotate + NAD+ <=> Orotate + H+ + NADH (R01869, EC 1.3.1.14). Catalysed by dihydroorotate dehydrogenase (NAD+) catalytic subunit: Blut17040_08710.
(5) Orotate + 5-Phospho-alpha-D-ribose 1-diphosphate <=> Orotidine 5'-phosphate. Orotidine 5'-phosphate + Diphosphate <=> Orotate + 5-Phospho-alpha-D-ribose 1-diphosphate (R01870, EC 2.4.2.10). Catalysed by orotate phosphoribosyltransferase: pyrE (Blut17040_08720).
(6) Orotidine 5'-phosphate <=> UMP. Orotidine 5'-phosphate <=> UMP + CO2 (R00965, EC 4.1.1.23). Catalysed by orotidine-5'-phosphate decarboxylase: pyrF (Blut17040_08690).

Reaction sequence 44 (genes listed for only part of it):
(1) Malonyl-[acyl-carrier protein] <=> Malonyl-[acp] methyl ester. Reaction R09543.
(2) Malonyl-[acp] methyl ester <=> 3-Ketoglutaryl-[acp] methyl ester. Malonyl-[acp] methyl ester + Malonyl-[acyl-carrier protein] <=> 3-Ketoglutaryl-[acp] methyl ester + CO2 + Acyl-carrier protein (R10115, EC 2.3.1.179). Catalysed by 3-oxoacyl-[acyl-carrier-protein] synthase II: fabF.
(3) 3-Ketoglutaryl-[acp] methyl ester <=> 3-Hydroxyglutaryl-[acp] methyl ester. 3-Ketoglutaryl-[acp] methyl ester + NADPH + H+ <=> 3-Hydroxyglutaryl-[acp] methyl ester + NADP+ (R10116, EC 1.1.1.100). Catalysed by 3-oxoacyl-[acyl-carrier protein] reductase: fabG_1, fabG_2, fabG_3.
(4) 3-Hydroxyglutaryl-[acp] methyl ester <=> Enoylglutaryl-[acp] methyl ester. 3-Hydroxyglutaryl-[acp] methyl ester <=> Enoylglutaryl-[acp] methyl ester + H2O (R10117, EC 4.2.1.59). Catalysed by 3-hydroxyacyl-[acyl-carrier-protein] dehydratase: fabZ.
(5) Enoylglutaryl-[acp] methyl ester <=> Glutaryl-[acp] methyl ester. Reaction R10118.
(6) Glutaryl-[acp] methyl ester <=> 3-Ketopimeloyl-[acp] methyl ester. Glutaryl-[acp] methyl ester + Malonyl-[acyl-carrier protein] <=> 3-Ketopimeloyl-[acp] methyl ester + CO2 + Acyl-carrier protein (R10119, EC 2.3.1.179). Catalysed by 3-oxoacyl-[acyl-carrier-protein] synthase II: fabF.
(7) 3-Ketopimeloyl-[acp] methyl ester <=> 3-Hydroxypimeloyl-[acp] methyl ester. 3-Ketopimeloyl-[acp] methyl ester + NADPH + H+ <=> 3-Hydroxypimeloyl-[acp] methyl ester + NADP+ (R10120, EC 1.1.1.100). Catalysed by 3-oxoacyl-[acyl-carrier protein] reductase: fabG_1, fabG_2, fabG_3.
(8) 3-Hydroxypimeloyl-[acp] methyl ester <=> Enoylpimeloyl-[acp] methyl ester. 3-Hydroxypimeloyl-[acp] methyl ester <=> Enoylpimeloyl-[acp] methyl ester + H2O (R10121, EC 4.2.1.59). Catalysed by 3-hydroxyacyl-[acyl-carrier-protein] dehydratase: fabZ.
(9) Enoylpimeloyl-[acp] methyl ester <=> Pimeloyl-[acyl-carrier protein] methyl ester. Reaction R10122.
(10) Pimeloyl-[acyl-carrier protein] methyl ester <=> Pimeloyl-[acyl-carrier protein]. Reaction R09725.

Reaction sequence 45 (genes listed for only part of it):
(1) IMP <=> Xanthosine 5'-phosphate. IMP + NAD+ + H2O <=> Xanthosine 5'-phosphate + NADH + H+ (R01130, EC 1.1.1.205). Catalysed by IMP dehydrogenase: guaB (Blut17040_07340).
(2) Xanthosine 5'-phosphate <=> GMP. ATP + Xanthosine 5'-phosphate + Ammonia <=> AMP + Diphosphate + GMP (R01230, EC 6.3.5.2). Catalysed by GMP synthase (glutamine-hydrolysing): guaA (Blut17040_31790). Alternatively: ATP + Xanthosine 5'-phosphate + L-Glutamine + H2O <=> AMP + Diphosphate + GMP + L-Glutamate (R01231, EC 6.3.5.2). Catalysed by GMP synthase (glutamine-hydrolysing): guaA.
(3) GMP <=> GDP. ATP + GMP <=> ADP + GDP (R00332, EC 2.7.4.8). Catalysed by guanylate kinase: gmk (Blut17040_12670).
(4) GDP <=> GTP. Reaction R00330.

Reaction sequence 46 (genes listed for only part of it):
(1) AMP <=> IMP. Reaction R00181.
(2) IMP <=> Inosine. Reaction R01126.
(3) From the substrate of step 1: AMP <=> Adenosine. Reaction R00183.
(4) Adenosine <=> Inosine. Adenosine + H2O <=> Inosine + Ammonia (R01560, EC 3.5.4.4). Catalysed by purine-nucleoside/S-methyl-5'-thioadenosine phosphorylase / adenosine deaminase: pgeF (Blut17040_19350).
(5) Inosine <=> Hypoxanthine. Inosine + Orthophosphate <=> Hypoxanthine + alpha-D-Ribose 1-phosphate (R01863, EC 2.4.2.1). Catalysed by purine-nucleoside phosphorylase: deoD (Blut17040_03750); purine-nucleoside/S-methyl-5'-thioadenosine phosphorylase / adenosine deaminase: pgeF.
(6) Hypoxanthine <=> Xanthine. Hypoxanthine + NAD+ + H2O <=> Xanthine + NADH + H+ (R01768, EC 1.17.1.4). Catalysed by xanthine dehydrogenase molybdenum-binding subunit: xdhA (Blut17040_19680); xanthine dehydrogenase FAD-binding subunit: xdhB (Blut17040_19670); xanthine dehydrogenase iron-sulfur-binding subunit: Blut17040_19660.
(7) Xanthine <=> Urate. Xanthine + NAD+ + H2O <=> Urate + NADH + H+ (R02103, EC 1.17.1.4). Catalysed by xanthine dehydrogenase molybdenum-binding subunit: xdhA; xanthine dehydrogenase FAD-binding subunit: xdhB; xanthine dehydrogenase iron-sulfur-binding subunit: Blut17040_19660.

Reaction sequence 47:
(1) Chorismate <=> Prephenate (R01715, EC 5.4.99.5). Catalysed by chorismate mutase: Blut17040_28790; chorismate mutase / prephenate dehydratase: pheA (Blut17040_09260).
(2) Prephenate <=> Phenylpyruvate. Prephenate <=> Phenylpyruvate + H2O + CO2 (R01373, EC 4.2.1.51). Catalysed by chorismate mutase / prephenate dehydratase: pheA.
(3) Phenylpyruvate <=> L-Phenylalanine. L-Phenylalanine + 2-Oxoglutarate <=> Phenylpyruvate + L-Glutamate (R00694, EC 2.6.1.1, 2.6.1.9). Catalysed by histidinol-phosphate aminotransferase: hisC; aspartate aminotransferase: Blut17040_29070.

Reaction sequence 48:
(1) Chorismate <=> Prephenate. Reaction R01715 (Blut17040_28790, pheA), as in step 1 of reaction sequence 47.
(2) Prephenate <=> 3-(4-Hydroxyphenyl)pyruvate. Prephenate + NAD+ <=> 3-(4-Hydroxyphenyl)pyruvate + CO2 + NADH + H+ (R01728, EC 1.3.1.12). Catalysed by prephenate dehydrogenase: tyrA (Blut17040_12210).
(3) 3-(4-Hydroxyphenyl)pyruvate <=> L-Tyrosine. L-Tyrosine + 2-Oxoglutarate <=> 3-(4-Hydroxyphenyl)pyruvate + L-Glutamate (R00734, EC 2.6.1.1, 2.6.1.9). Catalysed by histidinol-phosphate aminotransferase: hisC; aspartate aminotransferase: Blut17040_29070.

Reaction sequence 49:
(1) Dimethylallyl diphosphate + Isopentenyl diphosphate <=> Geranyl diphosphate. Dimethylallyl diphosphate + Isopentenyl diphosphate <=> Diphosphate + Geranyl diphosphate (R01658, EC 2.5.1.1). Catalysed by geranylgeranyl diphosphate synthase, type II: Blut17040_23650.
(2) Geranyl diphosphate + Isopentenyl diphosphate <=> trans,trans-Farnesyl diphosphate. Geranyl diphosphate + Isopentenyl diphosphate <=> Diphosphate + trans,trans-Farnesyl diphosphate (R02003, EC 2.5.1.10). Catalysed by geranylgeranyl diphosphate synthase, type II: Blut17040_23650.
(3) trans,trans-Farnesyl diphosphate + Isopentenyl diphosphate <=> Geranylgeranyl diphosphate. trans,trans-Farnesyl diphosphate + Isopentenyl diphosphate <=> Diphosphate + Geranylgeranyl diphosphate (R02061, EC 2.5.1.29). Catalysed by geranylgeranyl diphosphate synthase, type II: Blut17040_23650.

Reaction sequence 50 (genes listed for only part of it):
(1) IMP <=> N6-(1,2-Dicarboxyethyl)-AMP. GTP + IMP + L-Aspartate <=> GDP + Orthophosphate + N6-(1,2-Dicarboxyethyl)-AMP (R01135, EC 6.3.4.4). Catalysed by adenylosuccinate synthase: Blut17040_24080.
(2) N6-(1,2-Dicarboxyethyl)-AMP <=> AMP. N6-(1,2-Dicarboxyethyl)-AMP <=> Fumarate + AMP (R01083, EC 4.3.2.2). Catalysed by adenylosuccinate lyase: purB.
(3) AMP <=> ADP. ATP + AMP <=> 2 ADP (R00127, EC 2.7.4.3). Catalysed by adenylate kinase: Blut17040_25360.
(4) ADP <=> ATP. Reaction R00331.

Reaction sequence 51 (genes listed for only part of it):
(1) UMP <=> UDP. ATP + UMP <=> ADP + UDP (R00158, EC 2.7.4.22). Catalysed by uridylate kinase: pyrH (Blut17040_09070).
(2) UDP <=> UTP. Reaction R00156.
(3) UTP <=> CTP. ATP + UTP + Ammonia <=> ADP + Orthophosphate + CTP (R00571, EC 6.3.4.2). Catalysed by CTP synthase: Blut17040_10610. Alternatively: ATP + UTP + L-Glutamine + H2O <=> ADP + Orthophosphate + CTP + L-Glutamate (R00573, EC 6.3.4.2). Catalysed by CTP synthase: Blut17040_10610.
(4) CTP <=> CDP. Reaction R00570.

Reaction sequence 52 (genes listed for only part of it):
(1) L-Arginine <=> Agmatine. L-Arginine <=> Agmatine + CO2 (R00566, EC 4.1.1.19). Catalysed by arginine decarboxylase: Blut17040_00170, Blut17040_10330.
(2) Agmatine <=> Putrescine. Agmatine + H2O <=> Putrescine + Urea (R01157, EC 3.5.3.11). Catalysed by agmatinase: speB (Blut17040_10350).
(3) New starting compound: S-Adenosyl-L-methionine <=> S-Adenosylmethioninamine. Reaction R00178.
(4) S-Adenosylmethioninamine + Putrescine <=> Spermidine. S-Adenosylmethioninamine + Putrescine <=> 5'-Methylthioadenosine + Spermidine (R01920, EC 2.5.1.16). Catalysed by spermidine synthase: speE (Blut17040_10340).

Reaction sequence 53 (genes listed for only part of it):
(1) Pyruvate <=> (R)-2-Methylmalate. Reaction R07399.
(2) (R)-2-Methylmalate <=> 2-Methylmaleate. (R)-2-Methylmalate <=> 2-Methylmaleate + H2O (R03896, EC 4.2.1.35). Catalysed by 3-isopropylmalate/(R)-2-methylmalate dehydratase large subunit: Blut17040_33250, leuC; 3-isopropylmalate/(R)-2-methylmalate dehydratase small subunit: Blut17040_33260, Blut17040_33280.
(3) 2-Methylmaleate <=> D-erythro-3-Methylmalate. 2-Methylmaleate + H2O <=> D-erythro-3-Methylmalate (R03898, EC 4.2.1.35). Catalysed by 3-isopropylmalate/(R)-2-methylmalate dehydratase large subunit: Blut17040_33250, leuC; 3-isopropylmalate/(R)-2-methylmalate dehydratase small subunit: Blut17040_33260, Blut17040_33280.
(4) D-erythro-3-Methylmalate <=> 2-Oxobutanoate. 2-Oxobutanoate + CO2 + NADH + H+ <=> D-erythro-3-Methylmalate + NAD+ (R00994, EC 1.1.1.85). Catalysed by 3-isopropylmalate dehydrogenase: leuB.

Reaction sequence 54 (genes listed for only part of it):
(1) L-Methionine <=> S-Adenosyl-L-methionine. Orthophosphate + Diphosphate + S-Adenosyl-L-methionine <=> ATP + L-Methionine + H2O (R00177, EC 2.5.1.6). Catalysed by S-adenosylmethionine synthetase: metK_1 (Blut17040_00140), metK_2 (Blut17040_14180).
(2) S-Adenosyl-L-methionine <=> S-Adenosyl-L-homocysteine. Reaction R10404.
(3) S-Adenosyl-L-homocysteine <=> S-Ribosyl-L-homocysteine. S-Adenosyl-L-homocysteine + H2O <=> S-Ribosyl-L-homocysteine + Adenine (R00194, EC 3.2.2.9). Catalysed by adenosylhomocysteine nucleosidase: Blut17040_02780.
(4) S-Ribosyl-L-homocysteine <=> L-Homocysteine. S-Ribosyl-L-homocysteine <=> (S)-4,5-Dihydroxypentane-2,3-dione + L-Homocysteine (R01291, EC 4.4.1.21). Catalysed by S-ribosylhomocysteine lyase: Blut17040_11380.
(5) L-Homocysteine <=> L-Cystathionine. Reaction R10305.
(6) L-Cystathionine <=> L-Cysteine. Reaction R01001.

Reaction sequence 55 (genes listed for only part of it):
(1) GMP <=> Guanosine. Reaction R01227.
(2) Guanosine <=> Guanine. Guanosine + Orthophosphate <=> Guanine + alpha-D-Ribose 1-phosphate (R02147, EC 2.4.2.1). Catalysed by purine-nucleoside phosphorylase: deoD; purine-nucleoside/S-methyl-5'-thioadenosine phosphorylase / adenosine deaminase: pgeF.
(3) Guanine <=> Xanthine. Guanine + H2O <=> Xanthine + Ammonia (R01676, EC 3.5.4.3). Catalysed by guanine deaminase: Blut17040_03790.
(4) Xanthine <=> Urate. Reaction R02103 (xdhA, xdhB, Blut17040_19660), as in step 7 of reaction sequence 46.

Reaction sequence 56 (genes listed for only part of it):
(1) D-Fructose 6-phosphate <=> D-Mannose 6-phosphate. D-Mannose 6-phosphate <=> D-Fructose 6-phosphate (R00772, EC 5.3.1.8). Catalysed by mannose-6-phosphate isomerase: manA (Blut17040_02260); mannose-1-phosphate guanylyltransferase / mannose-6-phosphate isomerase: Blut17040_14950.
(2) D-Mannose 6-phosphate <=> D-Mannose 1-phosphate. Reaction R01818.
(3) D-Mannose 1-phosphate <=> GDP-mannose. GTP + D-Mannose 1-phosphate <=> Diphosphate + GDP-mannose (R00885, EC 2.7.7.13). Catalysed by mannose-1-phosphate guanylyltransferase / mannose-6-phosphate isomerase: Blut17040_14950.
(4) GDP-mannose <=> GDP-4-dehydro-6-deoxy-D-mannose. Reaction R00888 (gmd), as in step 1 of reaction sequence 24.
(5) GDP-4-dehydro-6-deoxy-D-mannose <=> GDP-4-amino-4,6-dideoxy-alpha-D-mannose. Reaction R10460.

Reaction sequence 57:
(1) Starch <=> D-Glucose 1-phosphate. Starch + Orthophosphate <=> Amylose + D-Glucose 1-phosphate (R02111, EC 2.4.1.1). Catalysed by glycogen phosphorylase: Blut17040_01300, glgP (Blut17040_02040); 4-alpha-glucanotransferase: malQ_1 (Blut17040_08310), malQ_2 (Blut17040_28850).
(2) D-Glucose 1-phosphate <=> D-Glucose 6-phosphate (R08639, EC 5.4.2.2). Catalysed by phosphoglucomutase: Blut17040_01130, Blut17040_02250.

Reaction sequence 58 (genes listed for only part of it):
(1) Sedoheptulose 7-phosphate <=> D-glycero-alpha-D-manno-Heptose 7-phosphate (R09769, EC 5.3.1.28). Catalysed by D-sedoheptulose 7-phosphate isomerase: Blut17040_12370.
(2) D-glycero-alpha-D-manno-Heptose 7-phosphate <=> D-glycero-alpha-D-manno-Heptose 1,7-bisphosphate. D-glycero-alpha-D-manno-Heptose 7-phosphate + ATP <=> D-glycero-alpha-D-manno-Heptose 1,7-bisphosphate + ADP (R09770, EC 2.7.1.168). Catalysed by D-glycero-alpha-D-manno-heptose-7-phosphate kinase: Blut17040_12350.
(3) D-glycero-alpha-D-manno-Heptose 1,7-bisphosphate <=> D-glycero-alpha-D-manno-Heptose 1-phosphate. Reaction R09771.
(4) D-glycero-alpha-D-manno-Heptose 1-phosphate <=> GDP-D-glycero-alpha-D-manno-heptose. Reaction R09772.

Further reactions:
* Acetyl-CoA <=> Malonyl-CoA. ATP + Acetyl-CoA + HCO3- <=> ADP + Orthophosphate + Malonyl-CoA (R00742, EC 6.4.1.2). Catalysed by acetyl-CoA carboxylase, biotin carboxylase subunit: Blut17040_09700, Blut17040_23840; acetyl-CoA carboxylase biotin carboxyl carrier protein: accB_1 (Blut17040_09690), accB_2 (Blut17040_23860).
* Malonyl-CoA + Acyl-carrier protein <=> Malonyl-[acyl-carrier protein]. Malonyl-CoA + Acyl-carrier protein <=> CoA + Malonyl-[acyl-carrier protein] (R01626, EC 2.3.1.39). Catalysed by [acyl-carrier-protein] S-malonyltransferase: fabD (Blut17040_23890).
* Propanal <=> Propanoyl-CoA. Propanal + NAD+ + CoA <=> Propanoyl-CoA + NADH + H+ (R09097, EC 1.2.1.87). Catalysed by propionaldehyde dehydrogenase: Blut17040_26900.
* Acetyl-CoA <=> Pyruvate. 2 Reduced ferredoxin + Acetyl-CoA + CO2 + 2 H+ <=> 2 Oxidized ferredoxin + Pyruvate + CoA (R01196, EC 1.2.7.1). Catalysed by pyruvate-ferredoxin/flavodoxin oxidoreductase: nifJ (Blut17040_19830).
* Acetyl-CoA <=> Pyruvate. Pyruvate + CoA + Oxidized flavodoxin <=> Acetyl-CoA + CO2 + Reduced flavodoxin (R10866, EC 1.2.8.1). Catalysed by pyruvate-ferredoxin/flavodoxin oxidoreductase: nifJ.
* Pyruvate <=> Phosphoenolpyruvate. ATP + Pyruvate + Orthophosphate <=> AMP + Phosphoenolpyruvate + Diphosphate (R00206, EC 2.7.9.1). Catalysed by pyruvate, orthophosphate dikinase: ppdK (Blut17040_20330).
* 2-Oxoglutarate <=> L-Glutamate. L-Glutamate + NADP+ + H2O <=> 2-Oxoglutarate + Ammonia + NADPH + H+ (R00248, EC 1.4.1.13, 1.4.1.4). Catalysed by glutamate dehydrogenase (NADP+): gdhA (Blut17040_20720); glutamate synthase (NADPH) small chain: Blut17040_10630, gltA (Blut17040_15170).
* D-Erythrose 4-phosphate + Glycerone phosphate <=> Sedoheptulose 1,7-bisphosphate. Sedoheptulose 1,7-bisphosphate <=> Glycerone phosphate + D-Erythrose 4-phosphate (R01829, EC 4.1.2.13). Catalysed by fructose-bisphosphate aldolase, class II: fba.
* 5'-Methylthioadenosine <=> 5-Methylthio-D-ribose. 5'-Methylthioadenosine + H2O <=> Adenine + 5-Methylthio-D-ribose (R01401, EC 3.2.2.9). Catalysed by adenosylhomocysteine nucleosidase: Blut17040_02780.
* 5-Methylthio-D-ribose <=> S-Methyl-5-thio-D-ribose 1-phosphate. ATP + 5-Methylthio-D-ribose <=> ADP + S-Methyl-5-thio-D-ribose 1-phosphate (R04143, EC 2.7.1.100). Catalysed by 5-methylthioribose kinase: mtnK (Blut17040_26990).
* 5'-Methylthioadenosine <=> S-Methyl-5-thio-D-ribose 1-phosphate. 5'-Methylthioadenosine + Orthophosphate <=> Adenine + S-Methyl-5-thio-D-ribose 1-phosphate (R01402, EC 2.4.2.28). Catalysed by purine-nucleoside/S-methyl-5'-thioadenosine phosphorylase / adenosine deaminase: pgeF.
* S-Methyl-5-thio-D-ribose 1-phosphate <=> S-Methyl-5-thio-D-ribulose 1-phosphate (R04420, EC 5.3.1.23). Catalysed by methylthioribose-1-phosphate isomerase: mtnA (Blut17040_26980).
* D-Glycerate <=> 2-Phospho-D-glycerate. D-Glycerate + ATP <=> 2-Phospho-D-glycerate + ADP (R08572, EC 2.7.1.165). Catalysed by glycerate 2-kinase: Blut17040_30770.
* L-Glutamate <=> L-Glutamyl-tRNA(Glu). tRNA(Glu) + L-Glutamate + ATP <=> L-Glutamyl-tRNA(Glu) + Diphosphate + AMP (R05578, EC 6.1.1.17). Catalysed by glutamyl-tRNA synthetase: gltX (Blut17040_23820).
* 2-Phosphoglycolate <=> Glycolate. 2-Phosphoglycolate + H2O <=> Glycolate + Orthophosphate (R01334, EC 3.1.3.18). Catalysed by phosphoglycolate phosphatase: Blut17040_08580, Blut17040_21270, Blut17040_23180.
* D-Ribulose 1,5-bisphosphate <=> D-Ribulose 1-phosphate. D-Ribulose 1,5-bisphosphate + H2O <=> D-Ribulose 1-phosphate + Orthophosphate (R13090, EC 3.1.3.109). Catalysed by ribulose-1,5-bisphosphate 5-phosphatase: Blut17040_00830.
* D-Ribulose 1-phosphate <=> Glycerone phosphate. D-Ribulose 1-phosphate <=> Glycerone phosphate + Glycolaldehyde (R12696, EC 4.1.2.17). Catalysed by L-fuculose-phosphate aldolase: Blut17040_26910.
* D-Glucuronate <=> L-Gulonate. L-Gulonate + NADP+ <=> D-Glucuronate + NADPH + H+ (R01481, EC 1.1.1.2). Catalysed by alcohol dehydrogenase (NADP+): Blut17040_26670.
* Xylitol <=> D-Xylulose. Xylitol + NAD+ <=> D-Xylulose + NADH + H+ (R01896, EC 1.1.1.14). Catalysed by L-iditol 2-dehydrogenase: Blut17040_26680, Blut17040_26890, Blut17040_29410.
* D-Xylulose <=> D-Xylulose 5-phosphate. ATP + D-Xylulose <=> ADP + D-Xylulose 5-phosphate (R01639, EC 2.7.1.17). Catalysed by xylulokinase: xylB_1 (Blut17040_03580), xylB_2 (Blut17040_26690).
* Nicotinate D-ribonucleotide <=> Deamino-NAD+. ATP + Nicotinate D-ribonucleotide <=> Diphosphate + Deamino-NAD+ (R03005, EC 2.7.7.18). Catalysed by nicotinate-nucleotide adenylyltransferase: nadD (Blut17040_15480).
* Deamino-NAD+ <=> NAD+. ATP + Deamino-NAD+ + L-Glutamine + H2O <=> AMP + Diphosphate + NAD+ + L-Glutamate (R00257, EC 6.3.5.1). Catalysed by NAD+ synthase (glutamine-hydrolysing): Blut17040_25910.
* Oxaloacetate + Propanoyl-CoA <=> 2-Methylcitrate. 2-Methylcitrate + CoA <=> Propanoyl-CoA + Oxaloacetate + H2O (R00931, EC 2.3.3.5). Catalysed by 2-methylcitrate synthase: Blut17040_17950, Blut17040_20700.
* L-Leucine <=> 4-Methyl-2-oxopentanoate. L-Leucine + 2-Oxoglutarate <=> 4-Methyl-2-oxopentanoate + L-Glutamate (R01090, EC 2.6.1.42). Catalysed by branched-chain amino acid aminotransferase: Blut17040_07190.
* Oxaloacetate <=> L-Aspartate. L-Aspartate + 2-Oxoglutarate <=> Oxaloacetate + L-Glutamate (R00355, EC 2.6.1.1). Catalysed by aspartate aminotransferase: Blut17040_29070.
* Pyruvate <=> L-Alanine. L-Alanine + 2-Oxoglutarate <=> Pyruvate + L-Glutamate (R00258, EC 2.6.1.2). Catalysed by alanine-synthesizing transaminase: Blut17040_33240.
* Coenzyme M 7-mercaptoheptanoylthreonine-phosphate heterodisulfide <=> Coenzyme B + Coenzyme M. Coenzyme B + Coenzyme M + 2 Oxidized ferredoxin <=> Coenzyme M 7-mercaptoheptanoylthreonine-phosphate heterodisulfide + 2 Reduced ferredoxin + 2 H+ (R11931, EC 1.8.7.3). Catalysed by heterodisulfide reductase subunit A2: Blut17040_18870; heterodisulfide reductase subunit B2: Blut17040_18890; heterodisulfide reductase subunit C2: Blut17040_18880.
* Coenzyme M 7-mercaptoheptanoylthreonine-phosphate heterodisulfide <=> Coenzyme B + Coenzyme M. Coenzyme B + Coenzyme M + 2 Coenzyme F420 + 2 Reduced ferredoxin + 2 H+ <=> Coenzyme M 7-mercaptoheptanoylthreonine-phosphate heterodisulfide + 2 Reduced coenzyme F420 + 2 Oxidized ferredoxin (R11928, EC 1.8.98.4). Catalysed by heterodisulfide reductase subunit A2: Blut17040_18870; heterodisulfide reductase subunit B2: Blut17040_18890; heterodisulfide reductase subunit C2: Blut17040_18880.
* Coenzyme M 7-mercaptoheptanoylthreonine-phosphate heterodisulfide <=> Coenzyme B + Coenzyme M. Coenzyme B + Coenzyme M + 2 Reduced ferredoxin + 2 H+ <=> Coenzyme M 7-mercaptoheptanoylthreonine-phosphate heterodisulfide + 2 Oxidized ferredoxin + 2 Hydrogen (R11943, EC 1.8.98.5). Catalysed by heterodisulfide reductase subunit A2: Blut17040_18870; heterodisulfide reductase subunit B2: Blut17040_18890; heterodisulfide reductase subunit C2: Blut17040_18880; F420-non-reducing hydrogenase iron-sulfur subunit: Blut17040_18860.
* Coenzyme M 7-mercaptoheptanoylthreonine-phosphate heterodisulfide <=> Coenzyme B + Coenzyme M. Coenzyme B + Coenzyme M + 2 Reduced ferredoxin + 2 CO2 + 2 H+ <=> Coenzyme M 7-mercaptoheptanoylthreonine-phosphate heterodisulfide + 2 Oxidized ferredoxin + 2 Formate (R11944, EC 1.8.98.6). Catalysed by formate dehydrogenase (coenzyme F420) beta subunit: Blut17040_18850; heterodisulfide reductase subunit A2: Blut17040_18870; heterodisulfide reductase subunit B2: Blut17040_18890; heterodisulfide reductase subunit C2: Blut17040_18880; F420-non-reducing hydrogenase iron-sulfur subunit: Blut17040_18860.
* Indoleglycerol phosphate <=> Indole. Indoleglycerol phosphate <=> Indole + D-Glyceraldehyde 3-phosphate (R02340, EC 4.2.1.20). Catalysed by tryptophan synthase alpha chain: trpA; tryptophan synthase beta chain: trpB.
* 2-Dehydropantoate <=> (R)-Pantoate. (R)-Pantoate + NADP+ <=> 2-Dehydropantoate + NADPH + H+ (R02472, EC 1.1.1.169). Catalysed by 2-dehydropantoate 2-reductase: Blut17040_21070, Blut17040_22950, Blut17040_26170.
* L-2-Amino-6-oxoheptanedioate <=> meso-2,6-Diaminoheptanedioate. meso-2,6-Diaminoheptanedioate + NADP+ + H2O <=> L-2-Amino-6-oxoheptanedioate + Ammonia + NADPH + H+ (R02755, EC 1.4.1.16). Catalysed by diaminopimelate dehydrogenase: Blut17040_27080.
* Acetyl-CoA <=> 5-Methyl-5,6,7,8-tetrahydromethanopterin. Acetyl-CoA + 5,6,7,8-Tetrahydromethanopterin <=> CoA + 5-Methyl-5,6,7,8-tetrahydromethanopterin + CO (R09096). Catalysed by acetyl-CoA decarbonylase/synthase, CODH/ACS complex subunit delta: acsD; acetyl-CoA decarbonylase/synthase, CODH/ACS complex subunit gamma: acsC.
* 2-Oxo-3-hydroxy-4-phosphobutanoate <=> O-Phospho-4-hydroxy-L-threonine. O-Phospho-4-hydroxy-L-threonine + 2-Oxoglutarate <=> 2-Oxo-3-hydroxy-4-phosphobutanoate + L-Glutamate (R05085, EC 2.6.1.52). Catalysed by phosphoserine aminotransferase: serC.
* 2-[(L-Alanin-3-ylcarbamoyl)methyl]-2-hydroxybutanedioate <=> 2-[(2-Aminoethylcarbamoyl)methyl]-2-hydroxybutanedioate. 2-[(L-Alanin-3-ylcarbamoyl)methyl]-2-hydroxybutanedioate <=> 2-[(2-Aminoethylcarbamoyl)methyl]-2-hydroxybutanedioate + CO2 (R12309, EC 4.1.1.117). Catalysed by 2-[(L-alanin-3-ylcarbamoyl)methyl]-2-hydroxybutanedioate decarboxylase: sbnH (Blut17040_33070).
* Thiamin monophosphate <=> Thiamine. Thiamin monophosphate + H2O <=> Thiamine + Orthophosphate (R02135, EC 3.1.3.100). Catalysed by ribosome biogenesis GTPase / thiamine phosphate phosphatase: rsgA (Blut17040_27760).
* Thiamine <=> Thiamin diphosphate. ATP + Thiamine <=> AMP + Thiamin diphosphate (R00619, EC 2.7.6.2). Catalysed by thiamine pyrophosphokinase: Blut17040_27740.
* 2-trans,6-trans-Farnesal <=> Farnesoic acid. 2-trans,6-trans-Farnesal + NAD+ + H2O <=> Farnesoic acid + NADH + H+ (R08146, EC 1.2.1.3). Catalysed by aldehyde dehydrogenase (NAD+): Blut17040_20270.
* 5,6-Dihydrouracil <=> 3-Ureidopropionate. 5,6-Dihydrouracil + H2O <=> 3-Ureidopropionate (R02269, EC 3.5.2.2). Catalysed by dihydropyrimidinase: hydA (Blut17040_11330).
* (R)-5,6-Dihydrothymine <=> (R)-3-Ureidoisobutyrate. (R)-5,6-Dihydrothymine + H2O <=> (R)-3-Ureidoisobutyrate (R03055, EC 3.5.2.2). Catalysed by dihydropyrimidinase: hydA.
* Dethiobiotin <=> Biotin. Dethiobiotin + Sulfur donor + 2 S-Adenosyl-L-methionine + 2 e- + 2 H+ <=> Biotin + 2 L-Methionine + 2 5'-Deoxyadenosine (R01078, EC 2.8.1.6). Catalysed by biotin synthase: hydE (Blut17040_18680), bioB (Blut17040_32800).
* Starch <=> Maltodextrin. Starch + n H2O <=> (n+1) Maltodextrin (R11261, EC 3.2.1.68). Catalysed by isoamylase: glgX (Blut17040_09570).
* L-Threonine <=> 2-Oxobutanoate. L-Threonine <=> 2-Oxobutanoate + Ammonia (R00996, EC 4.3.1.19). Catalysed by threonine dehydratase: ilvA (Blut17040_12070).
* (Gal)1 (GlcNAc)2 (S)1 <=> (Gal)1 (GlcNAc)1 (S)1. G13074 + H2O <=> G01391 + N-Acetyl-D-glucosamine (R07809, EC 3.2.1.52). Catalysed by hexosaminidase: Blut17040_01920, Blut17040_17190.
* (Gal)1 (GlcNAc)2 (S)2 <=> (Gal)1 (GlcNAc)1 (S)1. G13073 + H2O <=> G01391 + N-Acetyl-D-glucosamine 6-sulfate (R07810, EC 3.2.1.52). Catalysed by hexosaminidase: Blut17040_01920, Blut17040_17190.
* dUTP <=> dUMP. dUTP + H2O <=> dUMP + Diphosphate (R02100, EC 3.6.1.23). Catalysed by dUTP diphosphatase: Blut17040_09440.
* dUMP <=> dTMP. dUMP + 5,10-Methylenetetrahydrofolate <=> Dihydrofolate + dTMP (R02101, EC 2.1.1.45). Catalysed by thymidylate synthase: Blut17040_07170.
* Ammonia <=> L-Glutamine. ATP + L-Glutamate + Ammonia <=> ADP + Orthophosphate + L-Glutamine (R00253, EC 6.3.1.2). Catalysed by glutamine synthetase: Blut17040_10580, glnA (Blut17040_10870), Blut17040_24900.
* (2R)-3-Sulfolactate <=> 3-Sulfopyruvate. (2R)-3-Sulfolactate + NAD+ <=> 3-Sulfopyruvate + NADH + H+ (R07136, EC 1.1.1.337). Catalysed by L-2-hydroxycarboxylate dehydrogenase (NAD+): Blut17040_23370.
* D-Fructuronate <=> D-Mannonate. D-Mannonate + NAD+ <=> D-Fructuronate + NADH + H+ (R02454, EC 1.1.1.57). Catalysed by fructuronate reductase: Blut17040_29010.
* Sedoheptulose 7-phosphate <=> D-glycero-beta-D-manno-Heptose 7-phosphate (R05645, EC 5.3.1.28). Catalysed by D-sedoheptulose 7-phosphate isomerase: Blut17040_12370.
* L-Ribulose 5-phosphate <=> D-Xylulose 5-phosphate (R05850, EC 5.1.3.4). Catalysed by L-ribulose-5-phosphate 4-epimerase: Blut17040_00880.

The pathway described above: Metabolic pathways - Blautia luti
KEGG pathway blui01100
